norspermidine biosynthesis in an organism or community that the file does not name
Subsystem of C_comes_ATCC27758 (cumbof/muODE), a genome-scale metabolic model of an organism or community that the file does not name. It holds 3 reactions and 3 genes.

- ATP + L-Aspartate <=> ADP + 4-Phospho-L-aspartate in the cytosol. ATP:L-aspartate 4-phosphotransferase (EC 2.7.2.4), encoded by NZ_DS499549_1_65. KEGG R00480; MetaNetX MNXR96085.
- Phosphate + NADP + L-Aspartate4-semialdehyde <=> H+ + NADPH + 4-Phospho-L-aspartate in the cytosol. L-Aspartate-4-semialdehyde:NADP+ oxidoreductase (phosphorylating) (EC 1.2.1.11), encoded by NZ_DS499547_1_94. KEGG R02291; MetaNetX MNXR96039.
- L-Glutamate + L-Aspartate4-semialdehyde <=> 2-Oxoglutarate + L-2,4-Diaminobutyrate in the cytosol. L-2,4-diaminobutyrate:2-oxoglutarate 4-aminotransferase (EC 2.6.1.76), encoded by NZ_DS499546_1_14. KEGG R06977; MetaNetX MNXR97074.

Genes: NZ_DS499549_1_65, NZ_DS499547_1_94, NZ_DS499546_1_14